Microbial metabolism in diverse environments - Aquitalea magnusonii (part 1 of 2)
KEGG pathway amah01120
Organism: Aquitalea magnusonii (Prokaryotes > Bacteria > Betaproteobacteria > Aquitalea)
Genes are placed on KEGG's reference pathway by orthology. The organism may not use every step.
Class: Pathway map

Pentose phosphate pathway, non-oxidative phase, fructose-6P => ribose-5P (module M00007, complete in this genome):
1) D-Fructose 6-phosphate + D-Glyceraldehyde 3-phosphate <=> D-Erythrose 4-phosphate + D-Xylulose 5-phosphate (R01067, EC 2.2.1.1). Catalysed by transketolase: DLM_4038.
2) D-Erythrose 4-phosphate + D-Fructose 6-phosphate <=> Sedoheptulose 7-phosphate + D-Glyceraldehyde 3-phosphate. Sedoheptulose 7-phosphate + D-Glyceraldehyde 3-phosphate <=> D-Erythrose 4-phosphate + D-Fructose 6-phosphate (R08575, EC 2.2.1.2). Catalysed by transaldolase: DLM_3745.
3) Sedoheptulose 7-phosphate + D-Glyceraldehyde 3-phosphate <=> D-Ribose 5-phosphate + D-Xylulose 5-phosphate (R01641, EC 2.2.1.1). Catalysed by transketolase: DLM_4038.
4) D-Xylulose 5-phosphate <=> D-Ribulose 5-phosphate. D-Ribulose 5-phosphate <=> D-Xylulose 5-phosphate (R01529, EC 5.1.3.1). Catalysed by ribulose-phosphate 3-epimerase: DLM_1142.
5) D-Ribulose 5-phosphate <=> D-Ribose 5-phosphate. D-Ribose 5-phosphate <=> D-Ribulose 5-phosphate (R01056, EC 5.3.1.6). Catalysed by ribose 5-phosphate isomerase A: DLM_0441.

Homoprotocatechuate degradation, homoprotocatechuate => 2-oxohept-3-enedioate (module M00533, complete in this genome):
1) 3,4-Dihydroxyphenylacetate <=> 2-Hydroxy-5-carboxymethylmuconate semialdehyde. 3,4-Dihydroxyphenylacetate + Oxygen <=> 2-Hydroxy-5-carboxymethylmuconate semialdehyde (R03303, EC 1.13.11.15). Catalysed by 3,4-dihydroxyphenylacetate 2,3-dioxygenase: DLM_0615.
2) 2-Hydroxy-5-carboxymethylmuconate semialdehyde <=> 5-Carboxymethyl-2-hydroxymuconate. 2-Hydroxy-5-carboxymethylmuconate semialdehyde + NAD+ + H2O <=> 5-Carboxymethyl-2-hydroxymuconate + NADH + H+ (R04418, EC 1.1.1.312, 1.2.1.60). Catalysed by 5-carboxymethyl-2-hydroxymuconic-semialdehyde dehydrogenase: DLM_0616; 2-hydroxy-4-carboxymuconate semialdehyde hemiacetal dehydrogenase: DLM_2154.
3) 5-Carboxymethyl-2-hydroxymuconate <=> 5-Carboxy-2-oxohept-3-enedioate (R04379, EC 5.3.3.10). Catalysed by 5-carboxymethyl-2-hydroxymuconate isomerase: DLM_0614, DLM_3209.
4) 5-Carboxy-2-oxohept-3-enedioate <=> 2-Hydroxyhepta-2,4-dienedioate. 5-Carboxy-2-oxohept-3-enedioate <=> 2-Hydroxyhepta-2,4-dienedioate + CO2 (R04380, EC 4.1.1.68). Catalysed by 5-oxopent-3-ene-1,2,5-tricarboxylate decarboxylase / 2-hydroxyhepta-2,4-diene-1,7-dioate isomerase: DLM_0617, DLM_0618.
5) 2-Hydroxyhepta-2,4-dienedioate <=> 2-Oxohept-3-enedioate. 2-Oxohept-3-enedioate <=> 2-Hydroxyhepta-2,4-dienedioate (R04134, EC 5.3.3.-). Catalysed by 5-oxopent-3-ene-1,2,5-tricarboxylate decarboxylase / 2-hydroxyhepta-2,4-diene-1,7-dioate isomerase: DLM_0617, DLM_0618.

Entner-Doudoroff pathway, glucose-6P => glyceraldehyde-3P + pyruvate (module M00008, complete in this genome):
1) beta-D-Glucose 6-phosphate <=> D-Glucono-1,5-lactone 6-phosphate. beta-D-Glucose 6-phosphate + NADP+ <=> D-Glucono-1,5-lactone 6-phosphate + NADPH + H+ (R02736, EC 1.1.1.363, 1.1.1.49). Catalysed by glucose-6-phosphate 1-dehydrogenase: DLM_4146.
2) D-Glucono-1,5-lactone 6-phosphate <=> 6-Phospho-D-gluconate. D-Glucono-1,5-lactone 6-phosphate + H2O <=> 6-Phospho-D-gluconate (R02035, EC 3.1.1.31). Catalysed by 6-phosphogluconolactonase: DLM_4147.
3) 6-Phospho-D-gluconate <=> 2-Dehydro-3-deoxy-6-phospho-D-gluconate. 6-Phospho-D-gluconate <=> 2-Dehydro-3-deoxy-6-phospho-D-gluconate + H2O (R02036, EC 4.2.1.12). Catalysed by phosphogluconate dehydratase: DLM_4145.
4) 2-Dehydro-3-deoxy-6-phospho-D-gluconate <=> D-Glyceraldehyde 3-phosphate + Pyruvate (R05605, EC 4.1.2.14). Catalysed by 2-dehydro-3-deoxyphosphogluconate aldolase / (4S)-4-hydroxy-2-oxoglutarate aldolase: DLM_4144.

Assimilatory nitrate reduction, nitrate => ammonia (module M00531, complete in this genome):
1) Nitrate <=> Nitrite. Nitrite + Acceptor + H2O <=> Nitrate + Reduced acceptor (R00798, EC 1.7.99.-). Catalysed by nitrate reductase / nitrite oxidoreductase, alpha subunit: DLM_2727; nitrate reductase / nitrite oxidoreductase, beta subunit: DLM_2726; assimilatory nitrate reductase catalytic subunit: DLM_1922; nitrate reductase gamma subunit: DLM_2724.
2) Nitrite <=> Ammonia. Ammonia + 3 NAD+ + 2 H2O <=> Nitrite + 3 NADH + 3 H+ (R00787, EC 1.7.1.4). Catalysed by nitrite reductase [NAD(P)H] small subunit: DLM_1923; nitrite reductase [NAD(P)H] large subunit: DLM_1924. Alternatively: Ammonia + 3 NADP+ + 2 H2O <=> Nitrite + 3 NADPH + 3 H+ (R00789, EC 1.7.1.4). Catalysed by nitrite reductase [NAD(P)H] small subunit: DLM_1923; nitrite reductase [NAD(P)H] large subunit: DLM_1924.

Phosphate acetyltransferase-acetate kinase pathway, acetyl-CoA => acetate (module M00579, complete in this genome):
1) Acetyl-CoA <=> Acetyl phosphate. Acetyl-CoA + Orthophosphate <=> CoA + Acetyl phosphate (R00230, EC 2.3.1.8). Catalysed by phosphate acetyltransferase: DLM_3186; phosphate acetyltransferase: DLM_1458.
2) Acetyl phosphate <=> Acetate. ATP + Acetate <=> ADP + Acetyl phosphate (R00315, EC 2.7.2.1). Catalysed by acetate kinase: DLM_1459, DLM_3187.

CAM (Crassulacean acid metabolism), dark (module M00168, complete in this genome):
1) Phosphoenolpyruvate + CO2 <=> Oxaloacetate. Orthophosphate + Oxaloacetate <=> H2O + Phosphoenolpyruvate + CO2 (R00345, EC 4.1.1.31). Catalysed by phosphoenolpyruvate carboxylase: DLM_4124.
2) Oxaloacetate <=> (S)-Malate. (S)-Malate + NAD+ <=> Oxaloacetate + NADH + H+ (R00342, EC 1.1.1.37). Catalysed by malate dehydrogenase: DLM_0346.

Reductive pentose phosphate cycle (Calvin cycle) (module M00165, partly present):
1) CO2 + D-Ribulose 1,5-bisphosphate <=> 3-Phospho-D-glycerate. Reaction R00024. No gene is listed for this step.
2) 3-Phospho-D-glycerate <=> 3-Phospho-D-glyceroyl phosphate. ATP + 3-Phospho-D-glycerate <=> ADP + 3-Phospho-D-glyceroyl phosphate (R01512, EC 2.7.2.3). Catalysed by phosphoglycerate kinase: DLM_4036.
3) 3-Phospho-D-glyceroyl phosphate <=> D-Glyceraldehyde 3-phosphate. D-Glyceraldehyde 3-phosphate + Orthophosphate + NAD+ <=> 3-Phospho-D-glyceroyl phosphate + NADH + H+ (R01061, EC 1.2.1.12). Catalysed by glyceraldehyde 3-phosphate dehydrogenase (phosphorylating): DLM_3750, DLM_4037.
4) D-Glyceraldehyde 3-phosphate <=> Glycerone phosphate (R01015, EC 5.3.1.1). Catalysed by triosephosphate isomerase (TIM): DLM_0047.
5) D-Glyceraldehyde 3-phosphate + Glycerone phosphate <=> D-Fructose 1,6-bisphosphate. D-Fructose 1,6-bisphosphate <=> Glycerone phosphate + D-Glyceraldehyde 3-phosphate (R01068, EC 4.1.2.13). Catalysed by fructose-bisphosphate aldolase, class II: DLM_4034.
6) D-Fructose 1,6-bisphosphate <=> D-Fructose 6-phosphate. D-Fructose 1,6-bisphosphate + H2O <=> D-Fructose 6-phosphate + Orthophosphate (R00762, EC 3.1.3.11). Catalysed by fructose-1,6-bisphosphatase I: DLM_2023.
7) D-Fructose 6-phosphate + D-Glyceraldehyde 3-phosphate <=> D-Erythrose 4-phosphate + D-Xylulose 5-phosphate. Reaction R01067 (DLM_4038), as in step 1 of module M00007.
8) D-Erythrose 4-phosphate + Glycerone phosphate <=> Sedoheptulose 1,7-bisphosphate. Sedoheptulose 1,7-bisphosphate <=> Glycerone phosphate + D-Erythrose 4-phosphate (R01829, EC 4.1.2.13). Catalysed by fructose-bisphosphate aldolase, class II: DLM_4034.
9) From the product of step 7: D-Erythrose 4-phosphate + D-Fructose 6-phosphate <=> Sedoheptulose 7-phosphate + D-Glyceraldehyde 3-phosphate. Reaction R08575 (DLM_3745), as in step 2 of module M00007.
10) From the product of step 8: Sedoheptulose 1,7-bisphosphate <=> Sedoheptulose 7-phosphate. Reaction R01845. No gene is listed for this step.
11) Sedoheptulose 7-phosphate + D-Glyceraldehyde 3-phosphate <=> D-Ribose 5-phosphate + D-Xylulose 5-phosphate. Reaction R01641 (DLM_4038), as in step 3 of module M00007.
12) D-Ribose 5-phosphate <=> D-Ribulose 5-phosphate. Reaction R01056 (DLM_0441), as in step 5 of module M00007.
13) From the product of step 11: D-Xylulose 5-phosphate <=> D-Ribulose 5-phosphate. Reaction R01529 (DLM_1142), as in step 4 of module M00007.
14) D-Ribulose 5-phosphate <=> D-Ribulose 1,5-bisphosphate. Reaction R01523. No gene is listed for this step.

Pentose phosphate pathway (Pentose phosphate cycle) (module M00004, partly present):
1) beta-D-Glucose 6-phosphate <=> D-Glucono-1,5-lactone 6-phosphate. Reaction R02736 (DLM_4146), as in step 1 of module M00008. Alternatively: beta-D-Glucose 6-phosphate + NAD+ <=> D-Glucono-1,5-lactone 6-phosphate + NADH + H+ (R10907, EC 1.1.1.363). Catalysed by glucose-6-phosphate 1-dehydrogenase: DLM_4146.
2) D-Glucono-1,5-lactone 6-phosphate <=> 6-Phospho-D-gluconate. Reaction R02035 (DLM_4147), as in step 2 of module M00008.
3) 6-Phospho-D-gluconate <=> D-Ribulose 5-phosphate. Reaction R01528 or R10221. No gene is listed for this step.
4) D-Ribulose 5-phosphate <=> D-Xylulose 5-phosphate. Reaction R01529 (DLM_1142), as in step 4 of module M00007.
5) From the product of step 3: D-Ribulose 5-phosphate <=> D-Ribose 5-phosphate. Reaction R01056 (DLM_0441), as in step 5 of module M00007.
6) D-Ribose 5-phosphate + D-Xylulose 5-phosphate <=> Sedoheptulose 7-phosphate + D-Glyceraldehyde 3-phosphate. Reaction R01641 (DLM_4038), as in step 3 of module M00007.
7) Sedoheptulose 7-phosphate + D-Glyceraldehyde 3-phosphate <=> D-Erythrose 4-phosphate + D-Fructose 6-phosphate. Reaction R08575 (DLM_3745), as in step 2 of module M00007.
8) D-Erythrose 4-phosphate + D-Xylulose 5-phosphate <=> D-Fructose 6-phosphate + D-Glyceraldehyde 3-phosphate. Reaction R01067 (DLM_4038), as in step 1 of module M00007.
9) D-Fructose 6-phosphate <=> alpha-D-Glucose 6-phosphate. alpha-D-Glucose 6-phosphate <=> D-Fructose 6-phosphate (R13199, EC 5.3.1.9). Catalysed by glucose-6-phosphate isomerase: DLM_1984, DLM_4150.
10) alpha-D-Glucose 6-phosphate <=> beta-D-Glucose 6-phosphate (R02739, EC 5.1.3.15, 5.3.1.9). Catalysed by glucose-6-phosphate 1-epimerase: DLM_3932; glucose-6-phosphate isomerase: DLM_1984, DLM_4150.

Reductive citrate cycle (Arnon-Buchanan cycle) (module M00173, partly present):
1) Acetyl-CoA <=> Pyruvate. Reaction R01196 or R10866. No gene is listed for this step.
2) Pyruvate <=> Phosphoenolpyruvate. ATP + Pyruvate + H2O <=> AMP + Phosphoenolpyruvate + Orthophosphate (R00199, EC 2.7.9.2). Catalysed by pyruvate, water dikinase: DLM_3159.
3) Phosphoenolpyruvate <=> Oxaloacetate. Reaction R00345 (DLM_4124), as in step 1 of module M00168.
4) Oxaloacetate <=> (S)-Malate. Reaction R00342 (DLM_0346), as in step 2 of module M00168.
5) (S)-Malate <=> Fumarate. (S)-Malate <=> Fumarate + H2O (R01082, EC 4.2.1.2). Catalysed by fumarate hydratase, class I: DLM_2933; fumarate hydratase, class II: DLM_2187.
6) Fumarate <=> Succinate. Quinone + Succinate <=> Hydroquinone + Fumarate (R02164, EC 1.3.5.1). Catalysed by succinate dehydrogenase flavoprotein subunit: DLM_0350; succinate dehydrogenase iron-sulfur subunit: DLM_0351; succinate dehydrogenase membrane anchor subunit: DLM_0349.
7) Succinate <=> Succinyl-CoA. ATP + Succinate + CoA <=> ADP + Orthophosphate + Succinyl-CoA (R00405, EC 6.2.1.5). Catalysed by succinyl-CoA synthetase alpha subunit: DLM_0360; succinyl-CoA synthetase beta subunit: DLM_0359.
8) Succinyl-CoA <=> 2-Oxoglutarate. Reaction R01197. No gene is listed for this step.
9) 2-Oxoglutarate <=> Isocitrate. Isocitrate + NADP+ <=> 2-Oxoglutarate + CO2 + NADPH + H+ (R00267, EC 1.1.1.42). Catalysed by isocitrate dehydrogenase: DLM_3299, DLM_3300.
10) Isocitrate <=> cis-Aconitate. Isocitrate <=> cis-Aconitate + H2O (R01900, EC 4.2.1.3). Catalysed by aconitate hydratase: DLM_2188; aconitate hydratase 2 / 2-methylisocitrate dehydratase: DLM_2020.
11) cis-Aconitate <=> Citrate. Citrate <=> cis-Aconitate + H2O (R01325, EC 4.2.1.3). Catalysed by aconitate hydratase: DLM_2188; aconitate hydratase 2 / 2-methylisocitrate dehydratase: DLM_2020.
12) Citrate <=> (3S)-Citryl-CoA. Reaction R01322. No gene is listed for this step.
13) (3S)-Citryl-CoA <=> Oxaloacetate + Acetyl-CoA. Reaction R00354. No gene is listed for this step.

Phenylacetate degradation, phenylaxetate => acetyl-CoA/succinyl-CoA (module M00878, partly present):
1) Phenylacetic acid <=> Phenylacetyl-CoA. ATP + Phenylacetic acid + CoA <=> AMP + Diphosphate + Phenylacetyl-CoA (R02539, EC 6.2.1.30). Catalysed by phenylacetate-CoA ligase: DLM_3143.
2) Phenylacetyl-CoA <=> 2-(1,2-Epoxy-1,2-dihydrophenyl)acetyl-CoA. Phenylacetyl-CoA + Oxygen + NADPH + H+ <=> 2-(1,2-Epoxy-1,2-dihydrophenyl)acetyl-CoA + H2O + NADP+ (R09838, EC 1.14.13.149). Catalysed by ring-1,2-phenylacetyl-CoA epoxidase subunit PaaA: DLM_3142; ring-1,2-phenylacetyl-CoA epoxidase subunit PaaB: DLM_3141; ring-1,2-phenylacetyl-CoA epoxidase subunit PaaC: DLM_3140; ring-1,2-phenylacetyl-CoA epoxidase subunit PaaD: DLM_3139; ring-1,2-phenylacetyl-CoA epoxidase subunit PaaE: DLM_3138.
3) 2-(1,2-Epoxy-1,2-dihydrophenyl)acetyl-CoA <=> 2-Oxepin-2(3H)-ylideneacetyl-CoA (R09837, EC 5.3.3.18). Catalysed by 2-(1,2-epoxy-1,2-dihydrophenyl)acetyl-CoA isomerase: DLM_3145.
4) 2-Oxepin-2(3H)-ylideneacetyl-CoA <=> 3-Oxo-5,6-dehydrosuberyl-CoA semialdehyde. Reaction R09836. No gene is listed for this step.
5) 3-Oxo-5,6-dehydrosuberyl-CoA semialdehyde <=> 3-Oxo-5,6-dehydrosuberyl-CoA. Reaction R09820. No gene is listed for this step.
6) 3-Oxo-5,6-dehydrosuberyl-CoA <=> 5-Carboxy-2-pentenoyl-CoA. 3-Oxo-5,6-dehydrosuberyl-CoA + CoA <=> 5-Carboxy-2-pentenoyl-CoA + Acetyl-CoA (R09839, EC 2.3.1.223). Catalysed by 2-(1,2-epoxy-1,2-dihydrophenyl)acetyl-CoA isomerase: DLM_3145.
7) 5-Carboxy-2-pentenoyl-CoA <=> (3S)-3-Hydroxyadipyl-CoA. 5-Carboxy-2-pentenoyl-CoA + H2O <=> (3S)-3-Hydroxyadipyl-CoA (R06942, EC 4.2.1.17). Catalysed by enoyl-CoA hydratase: DLM_3134, DLM_3564.
8) (3S)-3-Hydroxyadipyl-CoA <=> 3-Oxoadipyl-CoA. (3S)-3-Hydroxyadipyl-CoA + NAD+ <=> 3-Oxoadipyl-CoA + NADH + H+ (R06941, EC 1.1.1.157). Catalysed by 3-hydroxybutyryl-CoA dehydrogenase: DLM_2548, DLM_3144, DLM_3563.
9) 3-Oxoadipyl-CoA <=> Succinyl-CoA. Succinyl-CoA + Acetyl-CoA <=> CoA + 3-Oxoadipyl-CoA (R00829, EC 2.3.1.16, 2.3.1.174). Catalysed by acetyl-CoA acyltransferase: DLM_1064; 3-oxoadipyl-CoA thiolase: DLM_3135.

Methylcitrate cycle (module M00982, partly present):
1) Oxaloacetate + Propanoyl-CoA <=> 2-Methylcitrate. 2-Methylcitrate + CoA <=> Propanoyl-CoA + Oxaloacetate + H2O (R00931, EC 2.3.3.5). Catalysed by 2-methylcitrate synthase: DLM_1435.
2) 2-Methylcitrate <=> 2-Methyl-trans-aconitate. 2-Methylcitrate <=> 2-Methyl-trans-aconitate + H2O (R11263, EC 4.2.1.117). Catalysed by 2-methylcitrate dehydratase (2-methyl-trans-aconitate forming): DLM_1434.
3) 2-Methyl-trans-aconitate <=> (Z)-But-2-ene-1,2,3-tricarboxylate (R11264, EC 5.3.3.-). Catalysed by 2-methylaconitate isomerase: DLM_1433.
4) (Z)-But-2-ene-1,2,3-tricarboxylate <=> (2S,3R)-3-Hydroxybutane-1,2,3-tricarboxylate. (2S,3R)-3-Hydroxybutane-1,2,3-tricarboxylate <=> (Z)-But-2-ene-1,2,3-tricarboxylate + H2O (R04425, EC 4.2.1.99). Catalysed by aconitate hydratase 2 / 2-methylisocitrate dehydratase: DLM_2020; aconitate hydratase A / 2-methylisocitrate dehydratase: DLM_2188.
5) (2S,3R)-3-Hydroxybutane-1,2,3-tricarboxylate <=> Succinate. (2S,3R)-3-Hydroxybutane-1,2,3-tricarboxylate <=> Pyruvate + Succinate (R00409, EC 4.1.3.30). Catalysed by isocitrate/methylisocitrate lyase: DLM_3027; methylisocitrate lyase: DLM_1436.
6) Succinate <=> Fumarate. Reaction R02164 (DLM_0350, DLM_0351, DLM_0349), as in step 6 of module M00173.
7) Fumarate <=> (S)-Malate. Reaction R01082 (DLM_2933, DLM_2187), as in step 5 of module M00173.
8) (S)-Malate <=> Oxaloacetate. Reaction R00342 (DLM_0346), as in step 2 of module M00168.

Denitrification, nitrate => nitrogen (module M00529, partly present):
1) Nitrate <=> Nitrite. Reaction R00798 (DLM_2727, DLM_2726, DLM_1922, DLM_2724), as in step 1 of module M00531.
2) Nitrite <=> Nitric oxide. Nitric oxide + H2O + Ferricytochrome c <=> Nitrite + Ferrocytochrome c + H+ (R00783, EC 1.7.2.1). Catalysed by nitrite reductase (NO-forming) / hydroxylamine reductase: DLM_2757. Alternatively: Nitric oxide + H2O + Oxidized azurin <=> Nitrite + Reduced azurin + H+ (R00785, EC 1.7.2.1). Catalysed by nitrite reductase (NO-forming) / hydroxylamine reductase: DLM_2757.
3) Nitric oxide <=> Nitrous oxide. 2 Nitric oxide + 2 Ferrocytochrome c + 2 H+ <=> Nitrous oxide + 2 Ferricytochrome c + H2O (R00294, EC 1.7.2.5). Catalysed by nitric oxide reductase subunit C: DLM_2765; nitric oxide reductase subunit B: DLM_2764.
4) Nitrous oxide <=> Nitrogen. Reaction R02804. No gene is listed for this step.

Dimethylsulfoniopropionate (DMSP) degradation, demethylation pathway, DMSP => methanethiol (module M00990, partly present):
1) S,S-Dimethyl-beta-propiothetin <=> 3-(Methylthio)propanoate. Reaction R10333. No gene is listed for this step.
2) 3-(Methylthio)propanoate <=> 3-(Methylthio)propanoyl-CoA. ATP + 3-(Methylthio)propanoate + CoA <=> AMP + Diphosphate + 3-(Methylthio)propanoyl-CoA (R10820, EC 6.2.1.44). Catalysed by 3-(methylthio)propionyl---CoA ligase: DLM_3444.
3) 3-(Methylthio)propanoyl-CoA <=> 3-(Methylthio)acryloyl-CoA. 3-(Methylthio)propanoyl-CoA + Acceptor <=> 3-(Methylthio)acryloyl-CoA + Reduced acceptor (R11130, EC 1.3.99.41). Catalysed by 3-(methylsulfanyl)propanoyl-CoA dehydrogenase: DLM_0094, DLM_0712.
4) 3-(Methylthio)acryloyl-CoA <=> Methanethiol + Acetaldehyde. Reaction R10936. No gene is listed for this step.

Further reactions:
Acetyl-CoA <=> Malonyl-CoA. ATP + Acetyl-CoA + HCO3- <=> ADP + Orthophosphate + Malonyl-CoA (R00742, EC 6.4.1.2). Catalysed by acetyl-CoA carboxylase, biotin carboxylase subunit: DLM_0166, DLM_2236; acetyl-CoA carboxylase carboxyl transferase subunit alpha: DLM_1086; acetyl-CoA carboxylase carboxyl transferase subunit beta: DLM_2454; acetyl-CoA carboxylase biotin carboxyl carrier protein: DLM_0167, DLM_2235.
3-Hydroxypropionyl-CoA <=> Propenoyl-CoA. 3-Hydroxypropionyl-CoA <=> Propenoyl-CoA + H2O (R03045, EC 4.2.1.17). Catalysed by enoyl-CoA hydratase: DLM_3134, DLM_3564.
Crotonoyl-CoA <=> (S)-3-Hydroxybutanoyl-CoA. (S)-3-Hydroxybutanoyl-CoA <=> Crotonoyl-CoA + H2O (R03026, EC 4.2.1.17). Catalysed by enoyl-CoA hydratase: DLM_3134, DLM_3564.
(S)-3-Hydroxybutanoyl-CoA <=> Acetoacetyl-CoA. (S)-3-Hydroxybutanoyl-CoA + NAD+ <=> Acetoacetyl-CoA + NADH + H+ (R01975, EC 1.1.1.35). Catalysed by 3-hydroxyacyl-CoA dehydrogenase: DLM_1063.
Acetoacetyl-CoA <=> Acetyl-CoA. 2 Acetyl-CoA <=> CoA + Acetoacetyl-CoA (R00238, EC 2.3.1.16, 2.3.1.9). Catalysed by acetyl-CoA C-acetyltransferase: DLM_0521, DLM_1019, DLM_1214, DLM_2474, DLM_2546; acetyl-CoA acyltransferase: DLM_1064.
Acetaldehyde <=> Acetyl-CoA. Acetaldehyde + CoA + NAD+ <=> Acetyl-CoA + NADH + H+ (R00228, EC 1.2.1.10). Catalysed by acetaldehyde dehydrogenase / alcohol dehydrogenase: DLM_3152.
Homoisocitrate <=> 2-Oxoadipate. Homoisocitrate + NAD+ <=> 2-Oxoadipate + CO2 + NADH + H+ (R01934, EC 1.1.1.87). Catalysed by homoisocitrate dehydrogenase: DLM_3455.
Acetoacetyl-CoA <=> (R)-3-Hydroxybutanoyl-CoA. (R)-3-Hydroxybutanoyl-CoA + NADP+ <=> Acetoacetyl-CoA + NADPH + H+ (R01977, EC 1.1.1.36). Catalysed by acetoacetyl-CoA reductase: DLM_1989.
(R)-3-Hydroxybutanoyl-CoA <=> Crotonoyl-CoA. (R)-3-Hydroxybutanoyl-CoA <=> Crotonoyl-CoA + H2O (R03027, EC 4.2.1.55). Catalysed by 3-hydroxybutyryl-CoA dehydratase: DLM_0091.
Oxaloacetate + Acetyl-CoA <=> Citrate. Citrate + CoA <=> Acetyl-CoA + H2O + Oxaloacetate (R00351, EC 2.3.3.1, 2.3.3.5). Catalysed by citrate synthase: DLM_0353; 2-methylcitrate synthase: DLM_1435.
Isocitrate <=> Oxalosuccinate. Isocitrate + NADP+ <=> Oxalosuccinate + NADPH + H+ (R01899, EC 1.1.1.42). Catalysed by isocitrate dehydrogenase: DLM_3299, DLM_3300.
Oxalosuccinate <=> 2-Oxoglutarate. Oxalosuccinate <=> 2-Oxoglutarate + CO2 (R00268, EC 1.1.1.42). Catalysed by isocitrate dehydrogenase: DLM_3299, DLM_3300.
2-Oxoglutarate <=> L-Glutamate. L-Glutamate + NADP+ + H2O <=> 2-Oxoglutarate + Ammonia + NADPH + H+ (R00248, EC 1.4.1.13, 1.4.1.4). Catalysed by glutamate dehydrogenase (NADP+): DLM_1794; glutamate synthase (NADPH) large chain: DLM_3387; glutamate synthase (NADPH) small chain: DLM_3385.
5-Oxopentanoate <=> Glutarate. 5-Oxopentanoate + NAD+ + H2O <=> Glutarate + NADH + H+ (R02401, EC 1.2.1.20). Catalysed by succinate-semialdehyde dehydrogenase / glutarate-semialdehyde dehydrogenase: DLM_0514, DLM_0612, DLM_1207, DLM_4516.
Glutarate <=> Glutaryl-CoA. Glutarate + Succinyl-CoA <=> Glutaryl-CoA + Succinate (R13035, EC 2.8.3.-). Catalysed by glutaryl-CoA transferase: DLM_4527.
Glutaryl-CoA <=> Crotonoyl-CoA. Glutaryl-CoA + Electron-transferring flavoprotein <=> Crotonoyl-CoA + Reduced electron-transferring flavoprotein + CO2 (R02488, EC 1.3.8.6). Catalysed by glutaryl-CoA dehydrogenase: DLM_4526.
Delta1-Piperideine-2-carboxylate <=> L-Pipecolate. L-Pipecolate + NADP+ <=> Delta1-Piperideine-2-carboxylate + NADPH + H+ (R02203, EC 1.5.1.1). Catalysed by 1-piperideine-2-carboxylate/1-pyrroline-2-carboxylate reductase [NAD(P)H]: DLM_1509.
Glycine <=> L-Serine. 5,10-Methylenetetrahydrofolate + Glycine + H2O <=> Tetrahydrofolate + L-Serine (R00945, EC 2.1.2.1). Catalysed by glycine hydroxymethyltransferase: DLM_0460.
Hydroxypyruvate <=> D-Glycerate. D-Glycerate + NAD+ <=> Hydroxypyruvate + NADH + H+ (R01388, EC 1.1.1.81). Catalysed by glyoxylate/hydroxypyruvate reductase: DLM_0226, DLM_4077.
D-Glycerate <=> 2-Phospho-D-glycerate. D-Glycerate + ATP <=> 2-Phospho-D-glycerate + ADP (R08572, EC 2.7.1.165). Catalysed by glycerate 2-kinase: DLM_0487.
2-Phospho-D-glycerate <=> Phosphoenolpyruvate. 2-Phospho-D-glycerate <=> Phosphoenolpyruvate + H2O (R00658, EC 4.2.1.11). Catalysed by enolase 1/2/3: DLM_2909.
Acetate <=> Acetyl-CoA. ATP + Acetate + CoA <=> AMP + Diphosphate + Acetyl-CoA (R00235, EC 6.2.1.1). Catalysed by acetyl-CoA synthetase: DLM_0667.
10-Formyltetrahydrofolate <=> 5,10-Methenyltetrahydrofolate. 5,10-Methenyltetrahydrofolate + H2O <=> 10-Formyltetrahydrofolate + H+ (R01655, EC 3.5.4.9). Catalysed by methylenetetrahydrofolate dehydrogenase (NADP+) / methenyltetrahydrofolate cyclohydrolase: DLM_2612.
5,10-Methenyltetrahydrofolate <=> 5,10-Methylenetetrahydrofolate. 5,10-Methylenetetrahydrofolate + NADP+ <=> 5,10-Methenyltetrahydrofolate + NADPH (R01220, EC 1.5.1.5). Catalysed by methylenetetrahydrofolate dehydrogenase (NADP+) / methenyltetrahydrofolate cyclohydrolase: DLM_2612.
5,10-Methylenetetrahydrofolate <=> 5-Methyltetrahydrofolate. 5-Methyltetrahydrofolate + NAD+ <=> 5,10-Methylenetetrahydrofolate + NADH + H+ (R07168, EC 1.5.1.54). Catalysed by methylenetetrahydrofolate reductase (NADH): DLM_3360.
5-Aminopentanal <=> 5-Aminopentanoate. 5-Aminopentanal + NAD+ + H2O <=> 5-Aminopentanoate + NADH + H+ (R12215, EC 1.2.1.19). Catalysed by aminobutyraldehyde dehydrogenase: DLM_0739.
(2R)-3-Sulfolactate <=> 3-Sulfopyruvate. (2R)-3-Sulfolactate + NAD+ <=> 3-Sulfopyruvate + NADH + H+ (R07136, EC 1.1.1.37). Catalysed by malate dehydrogenase: DLM_0346.
D-Galactonate <=> 2-Dehydro-3-deoxy-D-galactonate. D-Galactonate <=> 2-Dehydro-3-deoxy-D-galactonate + H2O (R03033, EC 4.2.1.6). Catalysed by galactonate dehydratase: DLM_1002, DLM_3590.
L-Aspartate <=> 4-Phospho-L-aspartate. ATP + L-Aspartate <=> ADP + 4-Phospho-L-aspartate (R00480, EC 2.7.2.4). Catalysed by aspartate kinase: DLM_0221.
4-Phospho-L-aspartate <=> L-Aspartate 4-semialdehyde. L-Aspartate 4-semialdehyde + Orthophosphate + NADP+ <=> 4-Phospho-L-aspartate + NADPH + H+ (R02291, EC 1.2.1.11). Catalysed by aspartate-semialdehyde dehydrogenase: DLM_2461, DLM_2462.
2-Dehydro-3-deoxy-D-gluconate <=> 2-Dehydro-3-deoxy-6-phospho-D-gluconate. ATP + 2-Dehydro-3-deoxy-D-gluconate <=> ADP + 2-Dehydro-3-deoxy-6-phospho-D-gluconate (R01541, EC 2.7.1.45). Catalysed by 2-dehydro-3-deoxygluconokinase: DLM_3234.
3-Oxopropanoate <=> Acetyl-CoA. 3-Oxopropanoate + CoA + NAD+ <=> Acetyl-CoA + CO2 + NADH + H+ (R00705, EC 1.2.1.18, 1.2.1.27). Catalysed by malonate-semialdehyde dehydrogenase (acetylating) / methylmalonate-semialdehyde dehydrogenase: DLM_0563, DLM_2360, DLM_2549.
3-Oxopropanoate <=> Acetyl-CoA. 3-Oxopropanoate + CoA + NADP+ <=> Acetyl-CoA + CO2 + NADPH + H+ (R00706, EC 1.2.1.18). Catalysed by malonate-semialdehyde dehydrogenase (acetylating) / methylmalonate-semialdehyde dehydrogenase: DLM_0563, DLM_2360, DLM_2549.
D-Fructose 6-phosphate <=> D-Fructose 1,6-bisphosphate. ATP + D-Fructose 6-phosphate <=> ADP + D-Fructose 1,6-bisphosphate (R00756, EC 2.7.1.11). Catalysed by ATP-dependent phosphofructokinase / diphosphate-dependent phosphofructokinase: DLM_0690.
(S)-Malate <=> Pyruvate + CO2. (S)-Malate + NADP+ <=> Pyruvate + CO2 + NADPH + H+ (R00216, EC 1.1.1.40). Catalysed by malate dehydrogenase (oxaloacetate-decarboxylating)(NADP+): DLM_0843, DLM_1936, DLM_2071.
Sulfate <=> Adenylyl sulfate. ATP + Sulfate <=> Diphosphate + Adenylyl sulfate (R00529, EC 2.7.7.4). Catalysed by sulfate adenylyltransferase subunit 1: DLM_1475; sulfate adenylyltransferase subunit 2: DLM_1474.
3'-Phosphoadenylyl sulfate <=> Sulfite. Thioredoxin + 3'-Phosphoadenylyl sulfate <=> Thioredoxin disulfide + Sulfite + Adenosine 3',5'-bisphosphate (R02021, EC 1.8.4.8). Catalysed by phosphoadenosine phosphosulfate reductase: DLM_3065.
Sulfite <=> Hydrogen sulfide. Hydrogen sulfide + 3 NADP+ + 3 H2O <=> Sulfite + 3 NADPH + 3 H+ (R00858, EC 1.8.1.2). Catalysed by sulfite reductase (NADPH) hemoprotein beta-component: DLM_3064.
2-Oxo-2,3-dihydrofuran-5-acetate <=> 3-Oxoadipate. 2-Oxo-2,3-dihydrofuran-5-acetate + H2O <=> 3-Oxoadipate (R02991, EC 3.1.1.24). Catalysed by 3-oxoadipate enol-lactonase: DLM_2434.
Nitrate <=> Nitrite. Nitrate + Hydroquinone <=> Nitrite + Quinone + H2O (R09497, EC 1.7.5.1). Catalysed by nitrate reductase / nitrite oxidoreductase, alpha subunit: DLM_2727; nitrate reductase / nitrite oxidoreductase, beta subunit: DLM_2726; nitrate reductase gamma subunit: DLM_2724.
Acetaldehyde <=> Acetate. Acetaldehyde + NAD+ + H2O <=> Acetate + NADH + H+ (R00710, EC 1.2.1.3). Catalysed by alcohol / (R,R)-butanediol / aldehyde dehydrogenase: DLM_2007.
Acetaldehyde <=> Acetate. Acetaldehyde + NADP+ + H2O <=> Acetate + NADPH + H+ (R00711, EC 1.2.1.-). Catalysed by aldehyde dehydrogenase: DLM_2378.
Glycolaldehyde <=> Glycolate. Glycolaldehyde + NAD+ + H2O <=> Glycolate + NADH + H+ (R01333, EC 1.2.1.21). Catalysed by lactaldehyde dehydrogenase / glycolaldehyde dehydrogenase: DLM_0711, DLM_1000.
Glycolate <=> Glyoxylate. Glycolate + NADP+ <=> Glyoxylate + NADPH + H+ (R00465, EC 1.1.1.79). Catalysed by glyoxylate/hydroxypyruvate reductase: DLM_0226, DLM_4077.
Succinate <=> Succinyl-CoA. Succinyl-CoA + Acetate <=> Acetyl-CoA + Succinate (R10343, EC 2.8.3.18). Catalysed by succinyl-CoA:acetate CoA-transferase: DLM_0550.
Fumarate + Acetoacetate <=> 4-Fumarylacetoacetate. Acetoacetate + Fumarate <=> 4-Fumarylacetoacetate + H2O (R01364, EC 3.7.1.2). Catalysed by fumarylacetoacetate (FAA) hydrolase: DLM_3353.
(S)-Malate <=> Glyoxylate. (S)-Malate + CoA <=> Acetyl-CoA + H2O + Glyoxylate (R00472, EC 2.3.3.9). Catalysed by malate synthase: DLM_3032.
Pyruvate <=> Phosphoenolpyruvate. ATP + Pyruvate <=> ADP + Phosphoenolpyruvate (R00200, EC 2.7.1.40). Catalysed by pyruvate kinase: DLM_3912.
Pyruvate <=> Acetyl-CoA. Pyruvate + CoA + NAD+ <=> Acetyl-CoA + CO2 + NADH + H+ (R00209, EC 1.2.1.104). Catalysed by pyruvate dehydrogenase E1 component: DLM_3773; dihydrolipoyl dehydrogenase: DLM_0358, DLM_3771; pyruvate dehydrogenase E2 component (dihydrolipoyllysine-residue acetyltransferase): DLM_3772.
Pyruvate <=> Acetyl-CoA. Acetyl-CoA + Formate <=> CoA + Pyruvate (R00212, EC 2.3.1.54). Catalysed by formate C-acetyltransferase: DLM_2261.
Pyruvate + Succinate semialdehyde <=> 2,4-Dihydroxyhept-2-enedioate. Succinate semialdehyde + Pyruvate <=> 2,4-Dihydroxyhept-2-enedioate (R01647, EC 4.1.2.52). Catalysed by 4-hydroxy-2-oxoheptanedioate aldolase: DLM_0610, DLM_0710.
Succinate semialdehyde <=> Succinate. Succinate semialdehyde + NAD+ + H2O <=> Succinate + NADH + H+ (R00713, EC 1.2.1.16, 1.2.1.24). Catalysed by succinate-semialdehyde dehydrogenase / glutarate-semialdehyde dehydrogenase: DLM_0514, DLM_0612, DLM_1207, DLM_4516; succinate-semialdehyde dehydrogenase: DLM_3436.
Succinate semialdehyde <=> Succinate. Succinate semialdehyde + NADP+ + H2O <=> Succinate + NADPH + H+ (R00714, EC 1.2.1.16, 1.2.1.79). Catalysed by succinate-semialdehyde dehydrogenase / glutarate-semialdehyde dehydrogenase: DLM_0514, DLM_0612, DLM_1207, DLM_4516; succinate-semialdehyde dehydrogenase: DLM_3436.
(S)-3-Hydroxybutanoyl-CoA <=> Acetoacetyl-CoA. (S)-3-Hydroxybutanoyl-CoA + NADP+ <=> Acetoacetyl-CoA + NADPH + H+ (R01976, EC 1.1.1.157). Catalysed by 3-hydroxybutyryl-CoA dehydrogenase: DLM_2548, DLM_3144, DLM_3563.
Adipyl-CoA <=> 5-Carboxy-2-pentenoyl-CoA. Adipyl-CoA + FAD <=> 5-Carboxy-2-pentenoyl-CoA + FADH2 (R06943, EC 1.3.99.-). Catalysed by acyl-CoA dehydrogenase: DLM_0912.
L-Glutamate <=> L-Glutamine. 2 L-Glutamate + NADP+ <=> L-Glutamine + 2-Oxoglutarate + NADPH + H+ (R00114, EC 1.4.1.13). Catalysed by glutamate synthase (NADPH) large chain: DLM_3387; glutamate synthase (NADPH) small chain: DLM_3385.
L-Glutamate <=> 2-Oxoglutarate. L-Glutamate + NAD+ + H2O <=> 2-Oxoglutarate + Ammonia + NADH + H+ (R00243, EC 1.4.1.2). Catalysed by glutamate dehydrogenase: DLM_0862.
2-Oxoglutarate <=> Succinyl-CoA. 2-Oxoglutarate + CoA + NAD+ <=> Succinyl-CoA + CO2 + NADH + H+ (R08549, EC 1.2.1.105). Catalysed by 2-oxoglutarate dehydrogenase E1 component: DLM_0355; dihydrolipoyl dehydrogenase: DLM_0358, DLM_3771; 2-oxoglutarate dehydrogenase E2 component (dihydrolipoamide succinyltransferase): DLM_0356.
4-Aminobutanoate <=> Succinate semialdehyde. 4-Aminobutanoate + 2-Oxoglutarate <=> Succinate semialdehyde + L-Glutamate (R01648, EC 2.6.1.19). Catalysed by 4-aminobutyrate aminotransferase: DLM_2971, DLM_4517.
L-Glutamate <=> L-Glutamyl-tRNA(Glu). tRNA(Glu) + L-Glutamate + ATP <=> L-Glutamyl-tRNA(Glu) + Diphosphate + AMP (R05578, EC 6.1.1.17). Catalysed by glutamyl-tRNA synthetase: DLM_2505.
L-Glutamyl-tRNA(Glu) <=> (S)-4-Amino-5-oxopentanoate. L-Glutamyl-tRNA(Glu) + NADPH + H+ <=> (S)-4-Amino-5-oxopentanoate + tRNA(Glu) + NADP+ (R04109, EC 1.2.1.70). Catalysed by glutamyl-tRNA reductase: DLM_4054.
